1262830.0 (lanl/friendlyNets): Pyruvate metabolism
Organism: Clostridium sp. CAG:632
6 reactions and 7 genes.
The model file names no subsystems; reactions are grouped by the subsystem or pathway that their identifiers have in BiGG, VMH, KEGG or MetaCyc, so a group may be only a fragment of its pathway.

reaction | equation | compartment | EC | gene rule | PMID
rxn00162_c0: oxaloacetate carboxy-lyase (pyruvate-forming) | Oxaloacetate + H+ -> CO2 + Pyruvate | cytosol | 1.1.1.38, 1.1.1.40, 4.1.1.112 | CCY58815.1 or CCY58814.1 | -
rxn00500_c0: (R)-Lactate:NAD+ oxidoreductase | D-Lactate + NAD <-> NADH + Pyruvate + H+ | cytosol | 1.1.1.28 | CCY58188.1 | -
rxn00151_c0: ATP:pyruvate,phosphate phosphotransferase | ATP + Phosphate + Pyruvate -> PPi + AMP + Phosphoenolpyruvate + 2 H+ | cytosol | 2.7.9.1 | CCY57653.1 | -
rxn00227_c0: Acetyl phosphate phosphohydrolase | H2O + Acetylphosphate -> Phosphate + Acetate + H+ | cytosol | 3.6.1.7 | CCY57729.1 | -
rxn00161_c0: (S)-Malate:NADP+ oxidoreductase(oxaloacetate-decarboxylating) | NADP + L-Malate -> NADPH + CO2 + Pyruvate | cytosol | 1.1.1.40 | CCY59514.1 | -
rxn00157_c0: Acetyl-CoA:formate C-acetyltransferase | Acetyl-CoA + Formate -> CoA + Pyruvate | cytosol | 2.3.1.54 | CCY59378.1 | -